AGORA2 Enterococcus faecalis DS5: Lysine metabolism
Organism: Enterococcus faecalis DS5
11 reactions and 14 genes.

- N2-Acetyl-L-aminoadipyl-delta-phosphate + NADPH => N2-Acetyl-L-aminoadipate semialdehyde + NADP+ + phosphate in the cytosol. Lysine biosynthesis AAA pathway 2/AcetylCoA to Lysine, encoded by WP_002399334.1 or EFEG_RS17785. MetaNetX MNXR22677.
- H2O + Lysopine + NADP+ <=> H+ + L-lysine + NADPH + Pyruvate in the cytosol. N2-(D-1-carboxylethyl)-L-lysine:NADP+ oxidoreductase (L-lysine-forming), encoded by WP_002362189.1 or EFEG_RS10325 or EFEG_RS07920 or WP_002355848.1.
- H+ + L-lysine => 1,5-Diaminopentane + CO2 in the cytosol. lysine decarboxylase (EC 4.1.1.18), no gene assigned. MetaNetX MNXR3346.
- L-Aspartate 4-semialdehyde + Pyruvate <=> 4-hydroxy-tetrahydrodipicolinate + H2O + H+ in the cytosol. 4-hydroxy-tetrahydrodipicolinate synthase, encoded by 565643.5.2543.peg.
- 4-hydroxy-tetrahydrodipicolinate + H+ + NADH <=> H2O + NAD+ + 2,3,4,5-Tetrahydrodipicolinate in the cytosol. 4-hydroxy-tetrahydrodipicolinate reductase, encoded by 565643.5.2111.peg.
- L-glutamate + H2O + H+ + 2,3,4,5-Tetrahydrodipicolinate => LL-2,6-Diaminoheptanedioate + 2-Oxoglutarate in the cytosol. L,L-diaminopimelate aminotransferase (irreversible), encoded by 565643.5.2500.peg.
- LL-2,6-Diaminoheptanedioate <=> meso-2,6-Diaminoheptanedioate in the cytosol. diaminopimelate epimerase (EC 5.1.1.7), encoded by EFEG_RS12510 or WP_002364932.1. MetaNetX MNXR1432.
- 2-Oxoglutarate + N6-Acetyl-LL-2,6-diaminoheptanedioate <=> N Acetyl L 2 amino 6 oxopimelate + L-glutamate in the cytosol. Acetyl-L,L-diaminopimelate aminotransferase (EC 2.6.1.-), encoded by 565643.5.2501.peg. MetaNetX MNXR36038.
- NAD+ + 2,3,4,5-Tetrahydrodipicolinate <=> 2,3-Dihydrodipicolinate + H+ + NADH in the cytosol. 2,3,4,5-Tetrahydrodipicolinate:NAD+ oxidoreductase, encoded by WP_002391225.1.
- 2,3-Dihydrodipicolinate + H+ + NADPH => NADP+ + 2,3,4,5-Tetrahydrodipicolinate in the cytosol. dihydrodipicolinate reductase (NADPH) (EC 1.3.1.26), encoded by WP_002391225.1. MetaNetX MNXR1556.
- H2O + N6-Acetyl-LL-2,6-diaminoheptanedioate => LL-2,6-Diaminoheptanedioate + Acetate in the cytosol. N-acetyl-L,L-diaminopimelate deacetylase irreversible, encoded by 565643.5.814_17.peg.